SRR9274972.asm1 (Gibbons-Lab/2021_microbiome_course_data): Methionine Metabolism
Organism: an organism or community that the file does not name
23 reactions and 15 genes.
The model file names no subsystems; reactions are grouped by the subsystem or pathway that their identifiers have in BiGG, VMH, KEGG or MetaCyc, so a group may be only a fragment of its pathway.

- Acetyl-CoA + L-Homoserine => O Acetyl L homoserine + Coenzyme A in the cytosol. Homoserine O trans acetylase (EC 2.3.1.31), encoded by k141_12_26 or k141_26_41. Rhea 13701, 13702; KEGG R01776; MetaNetX MNXR100736.
- O Acetyl L homoserine + Methanethiol => Acetate + H+ + L-Methionine in the cytosol. O acetylhomoserine  thiol  lyase (EC 2.5.1.49), encoded by k141_12_26 or (k141_12_145 and k141_12_215). Rhea 10048, 10049; KEGG R00651; MetaNetX MNXR95634.
- Acetate + H+ + L-Homocysteine + Sulfite + Oxidized thioredoxin => O Acetyl L homoserine + Reduced thioredoxin + Thiosulfate in the cytosol. HCYSS2, encoded by k141_12_26.
- O Acetyl L homoserine + Hydrogen sulfide => Acetate + H+ + L-Homocysteine in the cytosol. O acetylhomoserine  thiol  lyase (EC 2.5.1.49), encoded by k141_12_144 or k141_12_215 or k141_12_26. Rhea 27822, 27823; KEGG R01287; MetaNetX MNXR95631.
- O Acetyl L homoserine + L-Cysteine <=> Acetate + L-Cystathionine + H+ in the cytosol. Metb1 (rev) (EC 2.5.1.48), encoded by k141_12_126 or k141_12_144. Rhea 30931, 30932; KEGG R03217; MetaNetX MNXR95637.
- L-Cystathionine + H2O => 2-Oxobutanoate + L-Cysteine + Ammonium in the cytosol. Cystathionine g lyase (EC 4.4.1.1), encoded by k141_12_126 or k141_12_144 or k141_12_215. Rhea 14005, 14006; KEGG R01001; MetaNetX MNXR97012.
- L-Cysteine + O-Succinyl-L-homoserine => L-Cystathionine + H+ + Succinate in the cytosol. O-succinylhomoserine lyase (L-cysteine) (EC 2.5.1.48), encoded by k141_12_126 or k141_12_144 or k141_12_215 or k141_12_26. Rhea 20397, 20398; KEGG R03260; MetaNetX MNXR104380.
- L-Cystathionine + H2O => L-Homocysteine + Ammonium + Pyruvate in the cytosol. Cystathionine b-lyase (EC 4.4.1.8), encoded by k141_12_126 or k141_12_144 or k141_14_23. Rhea 13965, 13966; KEGG R01286; MetaNetX MNXR96469.
- L-Homocysteine + L-Serine => L-Cystathionine + H2O in the cytosol. Cystathionine beta synthase (EC 4.2.1.22), encoded by k141_12_145. Rhea 10112, 10113; KEGG R01290; MetaNetX MNXR97019.
- S-Adenosyl-L-methionine + L-Homocysteine => S-Adenosyl-L-homocysteine + H+ + L-Methionine in the cytosol. Homocysteine S-methyltransferase (EC 2.1.1.10), encoded by k141_15_229. Rhea 21820, 21821; KEGG R00650; MetaNetX MNXR100577.
- S-Adenosyl-L-homocysteine + H2O => Adenine + S-Ribosyl-L-homocysteine in the cytosol. S-adenosylhomocysteine nucleosidase (EC 3.2.2.9), encoded by k141_12_138 or k141_28_336 or k141_28_365. Rhea 17805, 17806; KEGG R00194; MetaNetX MNXR95625.
- S-Ribosyl-L-homocysteine => 4,5-dihydroxy-2,3-pentanedione + L-Homocysteine in the cytosol. S-ribosylhomocysteine cleavage enzyme (EC 4.4.1.21), encoded by k141_12_142. Rhea 17753, 17754; KEGG R01291; MetaNetX MNXR104026.
- L-Homocysteine + S-Methyl-L-methionine => H+ + 2 L-Methionine in the cytosol. Homocysteine Methyltransferase (EC 2.1.1.10), no gene assigned. Rhea 26337, 26338; KEGG R11063; MetaNetX MNXR100578.
- ATP + H2O + L-Methionine => S-Adenosyl-L-methionine + Phosphate + Diphosphate in the cytosol. Methionine adenosyltransferase (EC 2.5.1.6), encoded by k141_12_90. Rhea 21080, 21081; KEGG R00177; MetaNetX MNXR101407.
- S-Adenosyl-L-methionine + Cytosine <=> 5-Methylcytosine + S-Adenosyl-L-homocysteine + H+ in the cytosol. Cytosine 5 methyltransferase (EC 2.1.1.37), no gene assigned. MetaNetX MNXR97062.
- H2O + L-Methionine => 2-Oxobutanoate + Methanethiol + Ammonium in the cytosol. Methionine g lyase (EC 4.4.1.11), encoded by k141_12_126 or k141_12_144 or k141_12_26. Rhea 23800, 23801; KEGG R00654; MetaNetX MNXR101474.
- L-Homocysteine + 5 Methyltetrahydropteroyltri L glutamate C25H36N8O12 <=> Tetrahydropteroyltri L glutamate C24H34N8O12 + L-Methionine in the cytosol. MS_1, encoded by k141_15_6.
- 5-Methyltetrahydrofolate + L-Homocysteine => H+ + L-Methionine + 5,6,7,8-Tetrahydrofolate in the cytosol. Methionine synthase (EC 2.1.1.13), encoded by k141_14_149. Rhea 11172, 11173; KEGG R00946; MetaNetX MNXR101481.
- L-Homocysteine + 5 Methyltetrahydropteroyltri L glutamate C25H36N8O12 => Tetrahydropteroyltri L glutamate C24H34N8O12 + L-Methionine in the cytosol. 5 methyltetrahydropteroyltriglutamate homocysteine S methyltransferase (EC 2.1.1.14), encoded by k141_14_149. Rhea 21196, 21197; KEGG R04405; MetaNetX MNXR101555.
- Hydrogen sulfide + O-Succinyl-L-homoserine <=> L-Homocysteine + Succinate + H+ in the cytosol. O succinylhomoserine lyase  H2S (EC 2.5.1.-, 2.5.1.48), encoded by k141_12_126 or k141_12_144. Rhea 27826, 27827; KEGG R01288; MetaNetX MNXR104382.
- Hydrogen sulfide + O-Succinyl-L-homoserine <=> H+ + L-Homocysteine + Succinate in the cytosol. O-succinylhomoserine lyase (H2S) (EC 2.5.1.-, 2.5.1.48), encoded by k141_12_144 or k141_12_26. Rhea 27826, 27827; KEGG R01288; MetaNetX MNXR104382.
- L-Homoserine + Succinyl-CoA => Coenzyme A + O-Succinyl-L-homoserine in the cytosol. Homoserine O-succinyltransferase (EC 2.3.1.46), encoded by k141_26_41. Rhea 22008, 22009; KEGG R01777; MetaNetX MNXR100741.
- H2O + O-Succinyl-L-homoserine => 2-Oxobutanoate + H+ + Ammonium + Succinate in the cytosol. O succinylhomoserine lyase  elimination   reversible (EC 2.5.1.48, 4.2.99.9), encoded by k141_12_126 or k141_12_144. KEGG R00999; MetaNetX MNXR104384.

Genes: k141_12_138, k141_28_336, k141_28_365, k141_12_26, k141_12_145, k141_12_215, k141_12_144, k141_12_126, k141_14_23, k141_15_229, k141_26_41, k141_12_90, k141_14_149, k141_15_6, k141_12_142